One subsystem of Path2Models BMID000000141999, a genome-scale metabolic model of Pseudomonas stutzeri (strain A1501): 14 reactions and 22 genes.
The model assigns no subsystems; reactions are grouped by the KEGG pathway of their KEGG reaction, so a group may be only a fragment of its pathway. Arrows are two-way because the pipeline did not curate directions.

reaction | equation | compartment | EC | gene rule | PMID
UDP-N-acetylmuramoyl-L-alanyl-D-glutamyl-meso-2,6-diaminoheptanedioate:D-alanyl-D-alanine ligase(ADP-forming) | H(+) + UDP-N-acetylmuramoyl-L-alanyl-D-glutamyl-6-carboxy-L-lysyl-D-alanyl-D-alanine + ADP + phosphate ⇌ UDP-N-acetylmuramoyl-L-alanyl-D-gamma-glutamyl-meso-2,6-diaminoheptanedioate(4-) + ATP + D-alanyl-D-alanine | intracellular | 6.3.2.10, 6.3.2.15 | PST_1078 or MetaCyc_GJER_1079_MONOMER | -
D-alanine:D-alanine ligase (ADP-forming) | H(+) + D-alanyl-D-alanine + ADP + phosphate ⇌ 2 D-alanine zwitterion + ATP | intracellular | 6.3.2.4 | PST_1084 or MetaCyc_GJER_1085_MONOMER | -
UDP-N-acetylmuramoyl-L-alanyl-D-glutamyl-L-lysine:alanyl-D-alanine ligase (ADP-forming) | H(+) + ADP + UDP-N-acetyl-alpha-D-muramoyl-L-alanyl-gamma-D-glutamyl-L-lysyl-D-alanyl-D-alanine + phosphate ⇌ ATP + D-alanyl-D-alanine + UDP-N-acetylmuramoyl-L-alanyl-D-gamma-glutamyl-L-lysine(3-) | intracellular | 6.3.2.10 | PST_1078 | -
UDP-N-acetylmuramoyl-L-alanyl-D-glutamate:(L)-meso-2,6-diaminoheptanedioate gamma-ligase (ADP-forming) | H(+) + UDP-N-acetylmuramoyl-L-alanyl-D-gamma-glutamyl-meso-2,6-diaminoheptanedioate(4-) + ADP + phosphate ⇌ ATP + meso-2,6-diaminopimelic acid dizwitterion + UDP-N-acetylmuramoyl-L-alanyl-D-glutamate(4-) | intracellular | 6.3.2.13 | PST_1077 or MetaCyc_GJER_1078_MONOMER | -
UDP-N-acetylmuramoyl-L-alanine:D-glutamate ligase(ADP-forming) | H(+) + ADP + phosphate + UDP-N-acetylmuramoyl-L-alanyl-D-glutamate(4-) ⇌ UDP-N-acetylmuramoyl-L-alaninate(3-) + ATP + D-glutamate | intracellular | 6.3.2.9 | PST_1080 or MetaCyc_GJER_1081_MONOMER | -
UDP-N-acetylmuramate:L-alanine ligase (ADP-forming) | H(+) + UDP-N-acetylmuramoyl-L-alaninate(3-) + ADP + phosphate ⇌ ATP + L-alanine zwitterion + UDP-N-acetyl-alpha-D-muramate | intracellular | 6.3.2.8 | PST_1083 or MetaCyc_GJER_1084_MONOMER | -
UDP-N-acetylmuramate:NADP+ oxidoreductase | H(+) + NADH(2-) + UDP-N-acetyl-3-O-(1-carboxylatovinyl)-alpha-D-glucosamine ⇌ UDP-N-acetyl-alpha-D-muramate + NAD(+) | intracellular | 1.1.1.158 | PST_2632 | -
UDP-N-acetylmuramate:NADP+ oxidoreductase | H(+) + UDP-N-acetyl-3-O-(1-carboxylatovinyl)-alpha-D-glucosamine + NADPH ⇌ NADP(+) + UDP-N-acetyl-alpha-D-muramate | intracellular | 1.1.1.158 | PST_2632 or MetaCyc_GJER_2627_MONOMER | -
undecaprenyl-diphosphate phosphohydrolase | H2O + Undecaprenyl diphosphate ⇌ H(+) + ditrans,octacis-undecaprenyl phosphate + phosphate | intracellular | 3.6.1.27 | PST_2210 or PST_2975 or MetaCyc_GJER_2206_MONOMER or MetaCyc_GJER_2970_MONOMER | -
UDPMurAc(oyl-L-Ala-D-gamma-Glu-L-Lys-D-Ala-D-Ala):undecaprenyl-phosphate phospho-N-acetylmuramoyl-pentapeptide-transferase | undecaprenyldiphosphonato-N-acetylmuramoyl-L-alanyl-D-gamma-glutamyl-L-lysyl-D-alanyl-D-alanine + UMP(2-) ⇌ UDP-N-acetyl-alpha-D-muramoyl-L-alanyl-gamma-D-glutamyl-L-lysyl-D-alanyl-D-alanine + ditrans,octacis-undecaprenyl phosphate | intracellular | 2.7.8.13 | PST_1079 | -
UDP-N-acetylmuramoyl-L-alanyl-gamma-D-glutamyl-meso-2,6-diaminopimeloyl-D-alanyl-D-alanine:undecaprenyl-phosphate phospho-N-acetylmuramoyl-pentapeptide-transferase | UDP-N-acetylmuramoyl-L-alanyl-D-glutamyl-6-carboxy-L-lysyl-D-alanyl-D-alanine + ditrans,octacis-undecaprenyl phosphate ⇌ N-acetylmuramoyl-L-alanyl-D-glutamyl-meso-2,6-diaminopimelyl-D-alanyl-D-alanine-diphosphoundecaprenol + UMP(2-) | intracellular | 2.7.8.13 | PST_1079 or MetaCyc_GJER_1080_MONOMER | -
UDP-N-acetyl-D-glucosamine:undecaprenyl-diphospho-N-acetylmuramoyl-L-alanyl-gamma-D-glutamyl-meso-2,6-diaminopimeloyl-D-alanyl-D-alanine 4-beta-N-acetylglucosaminlytransferase | H(+) + N-acetylmuramoyl-L-alanyl-D-glutamyl-meso-2,6-diaminopimelyl-D-alanyl-D-alanine-diphosphoundecaprenyl-N-acetylglucosamine + UDP ⇌ N-acetylmuramoyl-L-alanyl-D-glutamyl-meso-2,6-diaminopimelyl-D-alanyl-D-alanine-diphosphoundecaprenol + UDP-N-acetyl-alpha-D-glucosamine(2-) | intracellular | 2.4.1.227 | PST_1082 or MetaCyc_GJER_1083_MONOMER | -
Phosphoenolpyruvate:UDP-N-acetyl-D-glucosamine 1-carboxyvinyl-transferase | UDP-N-acetyl-alpha-D-glucosamine(2-) + phosphoenolpyruvate ⇌ UDP-N-acetyl-3-O-(1-carboxylatovinyl)-alpha-D-glucosamine + phosphate | intracellular | 2.5.1.7 | PST_1044 or MetaCyc_GJER_1045_MONOMER | -
UDP-N-acetyl-D-glucosamine:N-acetyl-alpha-D-muramyl(oyl-L-Ala-gamma-D-Glu-L-Lys-D-Ala-D-Ala)-diphosphoundecaprenol 4-beta-N-acetylglucosaminlytransferase | H(+) + undecaprenyldiphosphonato-N-acetyl-(N-acetylglucosaminyl)muramoyl-L-alanyl-gamma-D-glutamyl-L-lysyl-D-alanyl-D-alanine + UDP ⇌ undecaprenyldiphosphonato-N-acetylmuramoyl-L-alanyl-D-gamma-glutamyl-L-lysyl-D-alanyl-D-alanine + UDP-N-acetyl-alpha-D-glucosamine(2-) | intracellular | 2.4.1.227 | PST_1082 or MetaCyc_GJER_1083_MONOMER | -

Genes: PST_1078, MetaCyc_GJER_1079_MONOMER, PST_1077, MetaCyc_GJER_1078_MONOMER, PST_1083, MetaCyc_GJER_1084_MONOMER, PST_1080, MetaCyc_GJER_1081_MONOMER, PST_1084, MetaCyc_GJER_1085_MONOMER, PST_1044, MetaCyc_GJER_1045_MONOMER, PST_2632, MetaCyc_GJER_2627_MONOMER, PST_2210, PST_2975, MetaCyc_GJER_2206_MONOMER, MetaCyc_GJER_2970_MONOMER, PST_1082, MetaCyc_GJER_1083_MONOMER, PST_1079, MetaCyc_GJER_1080_MONOMER

Subsystem: Peptidoglycan biosynthesis